1263008.0 (lanl/friendlyNets): Pantothenate and CoA biosynthesis
Organism: Firmicutes bacterium CAG:194
12 reactions and 7 genes.
The model file names no subsystems; reactions are grouped by the subsystem or pathway that their identifiers have in BiGG, VMH, KEGG or MetaCyc, so a group may be only a fragment of its pathway.

- PAN + ATP -> ADP + H+ + 4-phosphopantothenate in the cytosol. ATP:pantothenate 4'-phosphotransferase (EC 2.7.1.33), encoded by CCZ28242.1.
- CTP + L-Cysteine + 4-phosphopantothenate -> (R)-4'-Phosphopantothenoyl-L-cysteine + PPi + CMP + 2 H+ in the cytosol. (R)-4'-Phosphopantothenate:L-cysteine ligase (EC 6.3.2.5), encoded by CCZ28827.1.
- H+ + (R)-4'-Phosphopantothenoyl-L-cysteine -> CO2 + Phosphopantetheine in the cytosol. N-[(R)-4'-Phosphopantothenoyl]-L-cysteine carboxy-lyase (EC 4.1.1.36), encoded by CCZ28827.1.
- Phosphopantetheine + ATP -> PPi + Dephospho-CoA in the cytosol. ATP:pantetheine-4'-phosphate adenylyltransferase (EC 2.7.7.3), encoded by CCZ28679.1.
- Dephospho-CoA + ATP -> ADP + CoA + H+ in the cytosol. ATP:dephospho-CoA 3'-phosphotransferase (EC 2.7.1.24), encoded by CCZ27772.1.
- ATP + L-Cysteine + 4-phosphopantothenate -> PPi + AMP + 2 H+ + (R)-4'-Phosphopantothenoyl-L-cysteine in the cytosol. (R)-4'-Phosphopantothenate:L-cysteine ligase (EC 6.3.2.5, 6.3.2.51), encoded by CCZ28827.1.
- N-Pantothenoylcysteine + ATP -> ADP + H+ + (R)-4'-Phosphopantothenoyl-L-cysteine in the cytosol. ATP:pantothenate 4'-phosphotransferase (EC 2.7.1.33), encoded by CCZ28242.1.
- Pantoate + NADP <-> 2-Dehydropantoate + NADPH + H+ in the cytosol. (R)-Pantoate:NADP+ 2-oxidoreductase (EC 1.1.1.169), encoded by CCZ28445.1.
- Pantetheine + ATP -> ADP + H+ + Phosphopantetheine in the cytosol. ATP:pantothenate 4'-phosphotransferase (EC 2.7.1.33, 2.7.1.34), encoded by CCZ28242.1.
- ALCTT + NADPH + H+ <-> NADP + 2,3-Dihydroxy-isovalerate in the cytosol. 2,3-Dihydroxy-3-methylbutanoate:NADP+ oxidoreductase (isomerizing) (EC 1.1.1.86), encoded by CCZ28773.1.
- 2,3-Dihydroxy-isovalerate -> 3-Methyl-2-oxobutanoate + H2O in the cytosol. 2,3-Dihydroxy-3-methylbutanoate hydro-lyase (EC 4.2.1.9), encoded by CCZ28735.1.
- CoA + apo-ACP -> Adenosine 3-5-bisphosphate + ACP in the cytosol. CoA:apo-[acyl-carrier-protein] pantetheinephosphotransferase (EC 2.7.8.-, 2.7.8.7), no gene assigned.

Genes: CCZ28827.1, CCZ28735.1, CCZ27772.1, CCZ28679.1, CCZ28242.1, CCZ28445.1, CCZ28773.1